# Metabolic pathways - Escherichia fergusonii (part 2 of 9)
KEGG pathway efe01100
Organism: Escherichia fergusonii (Prokaryotes > Bacteria > Enterobacteria > Escherichia)
Genes are placed on KEGG's reference pathway by orthology. The organism may not use every step.

Valine/isoleucine biosynthesis, pyruvate => valine / 2-oxobutanoate => isoleucine (module M00019, complete in this genome):
(8) (R)-3-Hydroxy-3-methyl-2-oxopentanoate => (R)-2,3-Dihydroxy-3-methylpentanoate. (R)-2,3-Dihydroxy-3-methylpentanoate + NADP+ <=> (R)-3-Hydroxy-3-methyl-2-oxopentanoate + NADPH + H+ (R05068, EC 1.1.1.86). Catalysed by ketol-acid reductoisomerase: ilvC.
(9) (R)-2,3-Dihydroxy-3-methylpentanoate <=> (S)-3-Methyl-2-oxopentanoic acid. (R)-2,3-Dihydroxy-3-methylpentanoate <=> (S)-3-Methyl-2-oxopentanoic acid + H2O (R05070, EC 4.2.1.9). Catalysed by dihydroxy-acid dehydratase: ilvD.
(10) (S)-3-Methyl-2-oxopentanoic acid <=> L-Isoleucine. L-Isoleucine + 2-Oxoglutarate <=> (S)-3-Methyl-2-oxopentanoic acid + L-Glutamate (R02199, EC 2.6.1.42). Catalysed by branched-chain amino acid aminotransferase: ilvE.

Heme biosynthesis, plants and bacteria, glutamate => heme (module M00121, complete in this genome):
(1) L-Glutamate <=> L-Glutamyl-tRNA(Glu). tRNA(Glu) + L-Glutamate + ATP <=> L-Glutamyl-tRNA(Glu) + Diphosphate + AMP (R05578, EC 6.1.1.17). Catalysed by glutamyl-tRNA synthetase: gltX (EFER_0770).
(2) L-Glutamyl-tRNA(Glu) <=> (S)-4-Amino-5-oxopentanoate. L-Glutamyl-tRNA(Glu) + NADPH + H+ <=> (S)-4-Amino-5-oxopentanoate + tRNA(Glu) + NADP+ (R04109, EC 1.2.1.70). Catalysed by glutamyl-tRNA reductase: hemA (EFER_1751).
(3) (S)-4-Amino-5-oxopentanoate <=> 5-Aminolevulinate. 5-Aminolevulinate <=> (S)-4-Amino-5-oxopentanoate (R02272, EC 5.4.3.8). Catalysed by glutamate-1-semialdehyde 2,1-aminomutase: hemL (EFER_0177).
(4) 5-Aminolevulinate <=> Porphobilinogen. 2 5-Aminolevulinate <=> Porphobilinogen + 2 H2O (R00036, EC 4.2.1.24). Catalysed by porphobilinogen synthase: hemB (EFER_2650).
(5) Porphobilinogen <=> Hydroxymethylbilane. 4 Porphobilinogen + H2O <=> Hydroxymethylbilane + 4 Ammonia (R00084, EC 2.5.1.61). Catalysed by hydroxymethylbilane synthase: hemC (EFER_3700).
(6) Hydroxymethylbilane <=> Uroporphyrinogen III. Hydroxymethylbilane <=> Uroporphyrinogen III + H2O (R03165, EC 4.2.1.75). Catalysed by uroporphyrinogen-III synthase: hemD (EFER_3701).
(7) Uroporphyrinogen III <=> Coproporphyrinogen III. Uroporphyrinogen III <=> Coproporphyrinogen III + 4 CO2 (R03197, EC 4.1.1.37). Catalysed by uroporphyrinogen decarboxylase: hemE (EFER_3757).
(8) Coproporphyrinogen III <=> Protoporphyrinogen IX. Coproporphyrinogen III + Oxygen <=> Protoporphyrinogen IX + 2 CO2 + 2 H2O (R03220, EC 1.3.3.3). Catalysed by coproporphyrinogen III oxidase: hemF (EFER_0736). Alternatively: Coproporphyrinogen III + 2 S-Adenosyl-L-methionine <=> Protoporphyrinogen IX + 2 CO2 + 2 L-Methionine + 2 5'-Deoxyadenosine (R06895, EC 1.3.98.3). Catalysed by oxygen-independent coproporphyrinogen III oxidase: hemN (EFER_3610), EFER_3898.
(9) Protoporphyrinogen IX <=> Protoporphyrin. Protoporphyrinogen IX + 3 Quinone <=> Protoporphyrin + 3 Hydroquinone (R09489, EC 1.3.5.3). Catalysed by menaquinone-dependent protoporphyrinogen oxidase: hemG (EFER_3631).
(10) Protoporphyrin <=> Heme. Protoporphyrin + Fe2+ <=> Heme + 2 H+ (R00310, EC 4.98.1.1). Catalysed by protoporphyrin/coproporphyrin ferrochelatase: hemH (EFER_0525).

Histidine biosynthesis, PRPP => histidine (module M00026, complete in this genome):
(1) 5-Phospho-alpha-D-ribose 1-diphosphate <=> 1-(5-Phospho-D-ribosyl)-ATP. 1-(5-Phospho-D-ribosyl)-ATP + Diphosphate <=> ATP + 5-Phospho-alpha-D-ribose 1-diphosphate (R01071, EC 2.4.2.17). Catalysed by ATP phosphoribosyltransferase: hisG (EFER_2102).
(2) 1-(5-Phospho-D-ribosyl)-ATP <=> Phosphoribosyl-AMP. 1-(5-Phospho-D-ribosyl)-ATP + H2O <=> Phosphoribosyl-AMP + Diphosphate (R04035, EC 3.6.1.31). Catalysed by phosphoribosyl-AMP cyclohydrolase / phosphoribosyl-ATP pyrophosphohydrolase: hisI (EFER_2109).
(3) Phosphoribosyl-AMP <=> 5-(5-Phospho-D-ribosylaminoformimino)-1-(5-phosphoribosyl)-imidazole-4-carboxamide. Phosphoribosyl-AMP + H2O <=> 5-(5-Phospho-D-ribosylaminoformimino)-1-(5-phosphoribosyl)-imidazole-4-carboxamide (R04037, EC 3.5.4.19). Catalysed by phosphoribosyl-AMP cyclohydrolase / phosphoribosyl-ATP pyrophosphohydrolase: hisI.
(4) 5-(5-Phospho-D-ribosylaminoformimino)-1-(5-phosphoribosyl)-imidazole-4-carboxamide <=> N-(5'-Phospho-D-1'-ribulosylformimino)-5-amino-1-(5''-phospho-D-ribosyl)-4-imidazolecarboxamide (R04640, EC 5.3.1.16). Catalysed by phosphoribosylformimino-5-aminoimidazole carboxamide ribotide isomerase: hisA (EFER_2107).
(5) N-(5'-Phospho-D-1'-ribulosylformimino)-5-amino-1-(5''-phospho-D-ribosyl)-4-imidazolecarboxamide <=> D-erythro-1-(Imidazol-4-yl)glycerol 3-phosphate. N-(5'-Phospho-D-1'-ribulosylformimino)-5-amino-1-(5''-phospho-D-ribosyl)-4-imidazolecarboxamide + L-Glutamine <=> D-erythro-1-(Imidazol-4-yl)glycerol 3-phosphate + 1-(5'-Phosphoribosyl)-5-amino-4-imidazolecarboxamide + L-Glutamate (R04558, EC 4.3.2.10). Catalysed by imidazole glycerol-phosphate synthase subunit HisF: hisF (EFER_2108); imidazole glycerol-phosphate synthase subunit HisH: hisH (EFER_2106).
(6) D-erythro-1-(Imidazol-4-yl)glycerol 3-phosphate <=> 3-(Imidazol-4-yl)-2-oxopropyl phosphate. D-erythro-1-(Imidazol-4-yl)glycerol 3-phosphate <=> 3-(Imidazol-4-yl)-2-oxopropyl phosphate + H2O (R03457, EC 4.2.1.19). Catalysed by imidazoleglycerol-phosphate dehydratase / histidinol-phosphatase: hisB (EFER_2105).
(7) 3-(Imidazol-4-yl)-2-oxopropyl phosphate <=> L-Histidinol phosphate. L-Histidinol phosphate + 2-Oxoglutarate <=> 3-(Imidazol-4-yl)-2-oxopropyl phosphate + L-Glutamate (R03243, EC 2.6.1.9). Catalysed by histidinol-phosphate aminotransferase: hisC (EFER_2104).
(8) L-Histidinol phosphate <=> L-Histidinol. L-Histidinol phosphate + H2O <=> L-Histidinol + Orthophosphate (R03013, EC 3.1.3.15). Catalysed by imidazoleglycerol-phosphate dehydratase / histidinol-phosphatase: hisB.
(9) L-Histidinol <=> L-Histidinal. L-Histidinol + NAD+ <=> L-Histidinal + NADH + H+ (R03012, EC 1.1.1.23). Catalysed by histidinol dehydrogenase: hisD (EFER_2103).
(10) L-Histidinal <=> L-Histidine. L-Histidinal + H2O + NAD+ <=> L-Histidine + NADH + H+ (R01163, EC 1.1.1.23). Catalysed by histidinol dehydrogenase: hisD.

KDO2-lipid A biosynthesis, Raetz pathway, LpxL-LpxM type (module M00060, complete in this genome):
(1) UDP-N-acetyl-alpha-D-glucosamine <=> UDP-3-O-(3-hydroxytetradecanoyl)-N-acetylglucosamine. (3R)-3-Hydroxytetradecanoyl-[acyl-carrier protein] + UDP-N-acetyl-alpha-D-glucosamine <=> Acyl-carrier protein + UDP-3-O-(3-hydroxytetradecanoyl)-N-acetylglucosamine (R04567, EC 2.3.1.129). Catalysed by UDP-N-acetylglucosamine acyltransferase: lpxA (EFER_0204).
(2) UDP-3-O-(3-hydroxytetradecanoyl)-N-acetylglucosamine <=> UDP-3-O-(3-hydroxytetradecanoyl)-D-glucosamine. UDP-3-O-(3-hydroxytetradecanoyl)-N-acetylglucosamine + H2O <=> UDP-3-O-(3-hydroxytetradecanoyl)-D-glucosamine + Acetate (R04587, EC 3.5.1.108). Catalysed by UDP-3-O-[3-hydroxymyristoyl] N-acetylglucosamine deacetylase: lpxC (EFER_0118).
(3) UDP-3-O-(3-hydroxytetradecanoyl)-D-glucosamine <=> UDP-2,3-bis(3-hydroxytetradecanoyl)glucosamine. UDP-3-O-(3-hydroxytetradecanoyl)-D-glucosamine + (3R)-3-Hydroxytetradecanoyl-[acyl-carrier protein] <=> UDP-2,3-bis(3-hydroxytetradecanoyl)glucosamine + Acyl-carrier protein (R04550, EC 2.3.1.191). Catalysed by UDP-3-O-[3-hydroxymyristoyl] glucosamine N-acyltransferase: lpxD (EFER_0202).
(4) UDP-2,3-bis(3-hydroxytetradecanoyl)glucosamine <=> Lipid X. UDP-2,3-bis(3-hydroxytetradecanoyl)glucosamine + H2O <=> UMP + Lipid X (R04549, EC 3.6.1.54). Catalysed by UDP-2,3-diacylglucosamine hydrolase: lpxH (EFER_0566).
(5) UDP-2,3-bis(3-hydroxytetradecanoyl)glucosamine + Lipid X <=> Lipid A disaccharide. UDP-2,3-bis(3-hydroxytetradecanoyl)glucosamine + Lipid X <=> UDP + Lipid A disaccharide (R04606, EC 2.4.1.182). Catalysed by lipid-A-disaccharide synthase: lpxB (EFER_0205).
(6) Lipid A disaccharide <=> 2,3,2'3'-Tetrakis(3-hydroxytetradecanoyl)-D-glucosaminyl-1,6-beta-D-glucosamine 1,4'-bisphosphate. ATP + Lipid A disaccharide <=> ADP + 2,3,2'3'-Tetrakis(3-hydroxytetradecanoyl)-D-glucosaminyl-1,6-beta-D-glucosamine 1,4'-bisphosphate (R04657, EC 2.7.1.130). Catalysed by tetraacyldisaccharide 4'-kinase: lpxK (EFER_1059).
(7) 2,3,2'3'-Tetrakis(3-hydroxytetradecanoyl)-D-glucosaminyl-1,6-beta-D-glucosamine 1,4'-bisphosphate <=> 3-Deoxy-D-manno-octulosonyl-lipid IV(A). 2,3,2'3'-Tetrakis(3-hydroxytetradecanoyl)-D-glucosaminyl-1,6-beta-D-glucosamine 1,4'-bisphosphate + CMP-3-deoxy-D-manno-octulosonate <=> 3-Deoxy-D-manno-octulosonyl-lipid IV(A) + CMP (R04658, EC 2.4.99.12). Catalysed by 3-deoxy-D-manno-octulosonic-acid transferase: kdtA (EFER_3924).
(8) 3-Deoxy-D-manno-octulosonyl-lipid IV(A) <=> KDO2-lipid IVA. 3-Deoxy-D-manno-octulosonyl-lipid IV(A) + CMP-3-deoxy-D-manno-octulosonate <=> KDO2-lipid IVA + CMP (R05074, EC 2.4.99.13). Catalysed by 3-deoxy-D-manno-octulosonic-acid transferase: kdtA.
(9) KDO2-lipid IVA <=> Lauroyl-KDO2-lipid IV(A). Dodecanoyl-[acyl-carrier protein] + KDO2-lipid IVA <=> Lauroyl-KDO2-lipid IV(A) + Acyl-carrier protein (R05146, EC 2.3.1.241). Catalysed by Kdo2-lipid IVA lauroyltransferase/acyltransferase: lpxL (EFER_1874).
(10) Lauroyl-KDO2-lipid IV(A) <=> KDO2-lipid A. Tetradecanoyl-[acp] + Lauroyl-KDO2-lipid IV(A) <=> KDO2-lipid A + Acyl-carrier protein (R05075, EC 2.3.1.243). Catalysed by lauroyl-Kdo2-lipid IVA myristoyltransferase: lpxM (EFER_1217), msbB (EFER_1914).

Glycolysis (Embden-Meyerhof pathway), glucose => pyruvate (module M00001, complete in this genome):
(1) alpha-D-Glucose <=> alpha-D-Glucose 6-phosphate. ATP + alpha-D-Glucose <=> ADP + alpha-D-Glucose 6-phosphate (R01786, EC 2.7.1.2). Catalysed by glucokinase: glk (EFER_0780).
(2) alpha-D-Glucose 6-phosphate <=> D-Fructose 6-phosphate. Reaction R13199 (pgi), as in step 9 of module M00004.
(3) D-Fructose 6-phosphate <=> D-Fructose 1,6-bisphosphate. ATP + D-Fructose 6-phosphate <=> ADP + D-Fructose 1,6-bisphosphate (R00756, EC 2.7.1.11). Catalysed by 6-phosphofructokinase 1: pfkA (EFER_3857); 6-phosphofructokinase 2: pfkB (EFER_1345).
(4) D-Fructose 1,6-bisphosphate <=> Glycerone phosphate + D-Glyceraldehyde 3-phosphate (R01068, EC 4.1.2.13). Catalysed by fructose-bisphosphate aldolase, class II: fbaA (EFER_2857); fructose-bisphosphate aldolase, class I: fbaB (EFER_2182).
(5) Glycerone phosphate <=> D-Glyceraldehyde 3-phosphate. D-Glyceraldehyde 3-phosphate <=> Glycerone phosphate (R01015, EC 5.3.1.1). Catalysed by triosephosphate isomerase (TIM): EFER_0431, tpiA (EFER_3854).
(6) D-Glyceraldehyde 3-phosphate <=> 3-Phospho-D-glyceroyl phosphate. D-Glyceraldehyde 3-phosphate + Orthophosphate + NAD+ <=> 3-Phospho-D-glyceroyl phosphate + NADH + H+ (R01061, EC 1.2.1.12). Catalysed by glyceraldehyde 3-phosphate dehydrogenase (phosphorylating): gapA (EFER_1293), gapC (EFER_1585).
(7) 3-Phospho-D-glyceroyl phosphate <=> 3-Phospho-D-glycerate. ATP + 3-Phospho-D-glycerate <=> ADP + 3-Phospho-D-glyceroyl phosphate (R01512, EC 2.7.2.3). Catalysed by phosphoglycerate kinase: pgk (EFER_2858).
(8) 3-Phospho-D-glycerate <=> 2-Phospho-D-glycerate. 2-Phospho-D-glycerate <=> 3-Phospho-D-glycerate (R01518, EC 5.4.2.11, 5.4.2.12). Catalysed by 2,3-bisphosphoglycerate-dependent phosphoglycerate mutase: gpmA (EFER_2354); 2,3-bisphosphoglycerate-independent phosphoglycerate mutase: gpmI (EFER_3606); 2,3-bisphosphoglycerate-dependent phosphoglycerate mutase: ytjC (EFER_4494).
(9) 2-Phospho-D-glycerate <=> Phosphoenolpyruvate. 2-Phospho-D-glycerate <=> Phosphoenolpyruvate + H2O (R00658, EC 4.2.1.11). Catalysed by enolase 1/2/3: eno (EFER_0285).
(10) Phosphoenolpyruvate <=> Pyruvate. ATP + Pyruvate <=> ADP + Phosphoenolpyruvate (R00200, EC 2.7.1.40). Catalysed by pyruvate kinase: pykA (EFER_1218), pykF (EFER_1376).

Lysine biosynthesis, succinyl-DAP pathway, aspartate => lysine (module M00016, complete in this genome):
(1) L-Aspartate <=> 4-Phospho-L-aspartate. ATP + L-Aspartate <=> ADP + 4-Phospho-L-aspartate (R00480, EC 2.7.2.4). Catalysed by aspartate kinase: lysC (EFER_4115); bifunctional aspartokinase / homoserine dehydrogenase 1: thrA (EFER_0001); bifunctional aspartokinase / homoserine dehydrogenase 2: metL (EFER_3831).
(2) 4-Phospho-L-aspartate <=> L-Aspartate 4-semialdehyde. L-Aspartate 4-semialdehyde + Orthophosphate + NADP+ <=> 4-Phospho-L-aspartate + NADPH + H+ (R02291, EC 1.2.1.11). Catalysed by aspartate-semialdehyde dehydrogenase: asd (EFER_3410).
(3) L-Aspartate 4-semialdehyde <=> (2S,4S)-4-Hydroxy-2,3,4,5-tetrahydrodipicolinate. L-Aspartate 4-semialdehyde + Pyruvate <=> (2S,4S)-4-Hydroxy-2,3,4,5-tetrahydrodipicolinate + H2O (R10147, EC 4.3.3.7). Catalysed by 4-hydroxy-tetrahydrodipicolinate synthase: EFER_0075, dapA (EFER_0697).
(4) (2S,4S)-4-Hydroxy-2,3,4,5-tetrahydrodipicolinate <=> 2,3,4,5-Tetrahydrodipicolinate. 2,3,4,5-Tetrahydrodipicolinate + NAD+ + H2O <=> (2S,4S)-4-Hydroxy-2,3,4,5-tetrahydrodipicolinate + NADH + H+ (R04198, EC 1.17.1.8). Catalysed by 4-hydroxy-tetrahydrodipicolinate reductase: dapB (EFER_0038). Alternatively: 2,3,4,5-Tetrahydrodipicolinate + NADP+ + H2O <=> (2S,4S)-4-Hydroxy-2,3,4,5-tetrahydrodipicolinate + NADPH + H+ (R04199, EC 1.17.1.8). Catalysed by 4-hydroxy-tetrahydrodipicolinate reductase: dapB.
(5) 2,3,4,5-Tetrahydrodipicolinate <=> N-Succinyl-2-L-amino-6-oxoheptanedioate. Succinyl-CoA + 2,3,4,5-Tetrahydrodipicolinate + H2O <=> CoA + N-Succinyl-2-L-amino-6-oxoheptanedioate (R04365, EC 2.3.1.117). Catalysed by 2,3,4,5-tetrahydropyridine-2,6-dicarboxylate N-succinyltransferase: dapD (EFER_0188).
(6) N-Succinyl-2-L-amino-6-oxoheptanedioate <=> N-Succinyl-LL-2,6-diaminoheptanedioate. N-Succinyl-LL-2,6-diaminoheptanedioate + 2-Oxoglutarate <=> N-Succinyl-2-L-amino-6-oxoheptanedioate + L-Glutamate (R04475, EC 2.6.1.17). Catalysed by acetylornithine/N-succinyldiaminopimelate aminotransferase: argD (EFER_3332).
(7) N-Succinyl-LL-2,6-diaminoheptanedioate <=> LL-2,6-Diaminoheptanedioate. N-Succinyl-LL-2,6-diaminoheptanedioate + H2O <=> Succinate + LL-2,6-Diaminoheptanedioate (R02734, EC 3.5.1.18). Catalysed by succinyl-diaminopimelate desuccinylase: dapE (EFER_0706).
(8) LL-2,6-Diaminoheptanedioate <=> meso-2,6-Diaminoheptanedioate (R02735, EC 5.1.1.7). Catalysed by diaminopimelate epimerase: dapF (EFER_3693).
(9) meso-2,6-Diaminoheptanedioate <=> L-Lysine. meso-2,6-Diaminoheptanedioate <=> L-Lysine + CO2 (R00451, EC 4.1.1.20). Catalysed by diaminopimelate decarboxylase: lysA (EFER_2773).

Methionine biosynthesis, aspartate => homoserine => methionine (module M00017, complete in this genome):
(1) L-Aspartate <=> 4-Phospho-L-aspartate. Reaction R00480 (lysC, thrA, metL), as in step 1 of module M00016.
(2) 4-Phospho-L-aspartate <=> L-Aspartate 4-semialdehyde. Reaction R02291 (asd), as in step 2 of module M00016.
(3) L-Aspartate 4-semialdehyde <=> L-Homoserine. L-Homoserine + NAD+ <=> L-Aspartate 4-semialdehyde + NADH + H+ (R01773, EC 1.1.1.3). Catalysed by bifunctional aspartokinase / homoserine dehydrogenase 1: thrA; bifunctional aspartokinase / homoserine dehydrogenase 2: metL. Alternatively: L-Homoserine + NADP+ <=> L-Aspartate 4-semialdehyde + NADPH + H+ (R01775, EC 1.1.1.3). Catalysed by bifunctional aspartokinase / homoserine dehydrogenase 1: thrA; bifunctional aspartokinase / homoserine dehydrogenase 2: metL.
(4) L-Homoserine <=> O-Succinyl-L-homoserine. Succinyl-CoA + L-Homoserine <=> CoA + O-Succinyl-L-homoserine (R01777, EC 2.3.1.46). Catalysed by homoserine O-succinyltransferase/O-acetyltransferase: metA (EFER_4066).
(5) O-Succinyl-L-homoserine <=> L-Cystathionine. O-Succinyl-L-homoserine + L-Cysteine <=> L-Cystathionine + Succinate (R03260, EC 2.5.1.48). Catalysed by cystathionine gamma-synthase: metB (EFER_3832).
(6) From the product of step 3: L-Homoserine <=> O-Phospho-L-homoserine. ATP + L-Homoserine <=> ADP + O-Phospho-L-homoserine (R01771, EC 2.7.1.39). Catalysed by homoserine kinase: thrB (EFER_0002).
(7) O-Phospho-L-homoserine <=> L-Cystathionine. Reaction R13363. No gene is listed for this step.
(8) L-Cystathionine <=> L-Homocysteine. L-Cystathionine + H2O <=> L-Homocysteine + Ammonia + Pyruvate (R01286, EC 4.4.1.13). Catalysed by cysteine-S-conjugate beta-lyase: metC (EFER_2948); cysteine-S-conjugate beta-lyase: malY (EFER_1421).
(9) L-Homocysteine <=> L-Methionine. 5-Methyltetrahydrofolate + L-Homocysteine <=> Tetrahydrofolate + L-Methionine (R00946, EC 2.1.1.13). Catalysed by 5-methyltetrahydrofolate--homocysteine methyltransferase: metH (EFER_4072). Alternatively: 5-Methyltetrahydropteroyltri-L-glutamate + L-Homocysteine <=> Tetrahydropteroyltri-L-glutamate + L-Methionine (R04405, EC 2.1.1.14). Catalysed by 5-methyltetrahydropteroyltriglutamate--homocysteine methyltransferase: metE (EFER_3671).

Pimeloyl-ACP biosynthesis, BioC-BioH pathway, malonyl-ACP => pimeloyl-ACP (module M00572, complete in this genome):
(1) Malonyl-[acyl-carrier protein] <=> Malonyl-[acp] methyl ester. S-Adenosyl-L-methionine + Malonyl-[acyl-carrier protein] <=> S-Adenosyl-L-homocysteine + Malonyl-[acp] methyl ester (R09543, EC 2.1.1.197). Catalysed by malonyl-CoA O-methyltransferase: bioC (EFER_2335).
(2) Malonyl-[acp] methyl ester <=> 3-Ketoglutaryl-[acp] methyl ester. Malonyl-[acp] methyl ester + Malonyl-[acyl-carrier protein] <=> 3-Ketoglutaryl-[acp] methyl ester + CO2 + Acyl-carrier protein (R10115, EC 2.3.1.179, 2.3.1.41). Catalysed by 3-oxoacyl-[acyl-carrier-protein] synthase I: fabB, EFER_3463; 3-oxoacyl-[acyl-carrier-protein] synthase II: fabF, EFER_3466.
(3) 3-Ketoglutaryl-[acp] methyl ester <=> 3-Hydroxyglutaryl-[acp] methyl ester. 3-Ketoglutaryl-[acp] methyl ester + NADPH + H+ <=> 3-Hydroxyglutaryl-[acp] methyl ester + NADP+ (R10116, EC 1.1.1.100). Catalysed by 3-oxoacyl-[acyl-carrier protein] reductase: EFER_0800, fabG, EFER_3465.
(4) 3-Hydroxyglutaryl-[acp] methyl ester <=> Enoylglutaryl-[acp] methyl ester. 3-Hydroxyglutaryl-[acp] methyl ester <=> Enoylglutaryl-[acp] methyl ester + H2O (R10117, EC 4.2.1.59). Catalysed by 3-hydroxyacyl-[acyl-carrier-protein] dehydratase: fabZ.
(5) Enoylglutaryl-[acp] methyl ester <=> Glutaryl-[acp] methyl ester. Enoylglutaryl-[acp] methyl ester + NADPH + H+ <=> Glutaryl-[acp] methyl ester + NADP+ (R10118, EC 1.3.1.10). Catalysed by enoyl-[acyl-carrier protein] reductase I: fabI.
(6) Glutaryl-[acp] methyl ester <=> 3-Ketopimeloyl-[acp] methyl ester. Glutaryl-[acp] methyl ester + Malonyl-[acyl-carrier protein] <=> 3-Ketopimeloyl-[acp] methyl ester + CO2 + Acyl-carrier protein (R10119, EC 2.3.1.179, 2.3.1.41). Catalysed by 3-oxoacyl-[acyl-carrier-protein] synthase I: fabB, EFER_3463; 3-oxoacyl-[acyl-carrier-protein] synthase II: fabF, EFER_3466.
(7) 3-Ketopimeloyl-[acp] methyl ester <=> 3-Hydroxypimeloyl-[acp] methyl ester. 3-Ketopimeloyl-[acp] methyl ester + NADPH + H+ <=> 3-Hydroxypimeloyl-[acp] methyl ester + NADP+ (R10120, EC 1.1.1.100). Catalysed by 3-oxoacyl-[acyl-carrier protein] reductase: EFER_0800, fabG, EFER_3465.
(8) 3-Hydroxypimeloyl-[acp] methyl ester <=> Enoylpimeloyl-[acp] methyl ester. 3-Hydroxypimeloyl-[acp] methyl ester <=> Enoylpimeloyl-[acp] methyl ester + H2O (R10121, EC 4.2.1.59). Catalysed by 3-hydroxyacyl-[acyl-carrier-protein] dehydratase: fabZ.
(9) Enoylpimeloyl-[acp] methyl ester <=> Pimeloyl-[acyl-carrier protein] methyl ester. Enoylpimeloyl-[acp] methyl ester + NADPH + H+ <=> Pimeloyl-[acyl-carrier protein] methyl ester + NADP+ (R10122, EC 1.3.1.10). Catalysed by enoyl-[acyl-carrier protein] reductase I: fabI.
(10) Pimeloyl-[acyl-carrier protein] methyl ester <=> Pimeloyl-[acyl-carrier protein]. Pimeloyl-[acyl-carrier protein] methyl ester + H2O <=> Pimeloyl-[acyl-carrier protein] + Methanol (R09725, EC 3.1.1.85). Catalysed by pimeloyl-[acyl-carrier protein] methyl ester esterase: bioH (EFER_3380).

Riboflavin biosynthesis, plants and bacteria, GTP => riboflavin/FMN/FAD (module M00125, complete in this genome):
(1) GTP <=> 2,5-Diamino-6-(5-phospho-D-ribosylamino)pyrimidin-4(3H)-one. GTP + 4 H2O <=> Formate + 2,5-Diamino-6-(5-phospho-D-ribosylamino)pyrimidin-4(3H)-one + 2 Orthophosphate (R00425, EC 3.5.4.25). Catalysed by GTP cyclohydrolase II: ribA (EFER_1677).
(2) 2,5-Diamino-6-(5-phospho-D-ribosylamino)pyrimidin-4(3H)-one <=> 5-Amino-6-(5'-phosphoribosylamino)uracil. 2,5-Diamino-6-(5-phospho-D-ribosylamino)pyrimidin-4(3H)-one + H2O <=> 5-Amino-6-(5'-phosphoribosylamino)uracil + Ammonia (R03459, EC 3.5.4.26). Catalysed by diaminohydroxyphosphoribosylaminopyrimidine deaminase / 5-amino-6-(5-phosphoribosylamino)uracil reductase: ribD (EFER_2611).
(3) 5-Amino-6-(5'-phosphoribosylamino)uracil <=> 5-Amino-6-(5'-phospho-D-ribitylamino)uracil. 5-Amino-6-(5'-phospho-D-ribitylamino)uracil + NADP+ <=> 5-Amino-6-(5'-phosphoribosylamino)uracil + NADPH + H+ (R03458, EC 1.1.1.193). Catalysed by diaminohydroxyphosphoribosylaminopyrimidine deaminase / 5-amino-6-(5-phosphoribosylamino)uracil reductase: ribD.
(4) 5-Amino-6-(5'-phospho-D-ribitylamino)uracil <=> 5-Amino-6-(1-D-ribitylamino)uracil. 5-Amino-6-(5'-phospho-D-ribitylamino)uracil + H2O <=> 5-Amino-6-(1-D-ribitylamino)uracil + Orthophosphate (R07280, EC 3.1.3.104). Catalysed by FMN hydrolase / 5-amino-6-(5-phospho-D-ribitylamino)uracil phosphatase: ybjI (EFER_0985); FMN hydrolase / 5-amino-6-(5-phospho-D-ribitylamino)uracil phosphatase: yigB (EFER_3690).
(5) New starting compound: D-Ribulose 5-phosphate <=> L-3,4-Dihydroxybutan-2-one 4-phosphate. D-Ribulose 5-phosphate <=> L-3,4-Dihydroxybutan-2-one 4-phosphate + Formate (R07281, EC 4.1.99.12). Catalysed by 3,4-dihydroxy 2-butanone 4-phosphate synthase: ribB (EFER_2990).
(6) 5-Amino-6-(1-D-ribitylamino)uracil + L-3,4-Dihydroxybutan-2-one 4-phosphate <=> 6,7-Dimethyl-8-(D-ribityl)lumazine. 5-Amino-6-(1-D-ribitylamino)uracil + L-3,4-Dihydroxybutan-2-one 4-phosphate <=> 6,7-Dimethyl-8-(D-ribityl)lumazine + 2 H2O + Orthophosphate (R04457, EC 2.5.1.78). Catalysed by 6,7-dimethyl-8-ribityllumazine synthase: ribE (EFER_2610).
(7) 6,7-Dimethyl-8-(D-ribityl)lumazine <=> Riboflavin. 2 6,7-Dimethyl-8-(D-ribityl)lumazine <=> Riboflavin + 5-Amino-6-(1-D-ribitylamino)uracil (R00066, EC 2.5.1.9). Catalysed by riboflavin synthase: ribC (EFER_1382).
(8) Riboflavin <=> FMN. ATP + Riboflavin <=> ADP + FMN (R00549, EC 2.7.1.26). Catalysed by riboflavin kinase / FMN adenylyltransferase: ribF (EFER_0017).
(9) FMN <=> FAD. ATP + FMN <=> Diphosphate + FAD (R00161, EC 2.7.7.2). Catalysed by riboflavin kinase / FMN adenylyltransferase: ribF.

Menaquinone biosynthesis, chorismate (+ polyprenyl-PP) => menaquinol (module M00116, complete in this genome):
(1) Chorismate <=> Isochorismate (R01717, EC 5.4.4.2). Catalysed by isochorismate synthase: entC (EFER_2501); menaquinone-specific isochorismate synthase: menF (EFER_0903).
(2) Isochorismate <=> 2-Succinyl-5-enolpyruvyl-6-hydroxy-3-cyclohexene-1-carboxylate. Isochorismate + 2-Oxoglutarate <=> 2-Succinyl-5-enolpyruvyl-6-hydroxy-3-cyclohexene-1-carboxylate + CO2 (R08165, EC 2.2.1.9). Catalysed by 2-succinyl-5-enolpyruvyl-6-hydroxy-3-cyclohexene-1-carboxylate synthase: menD (EFER_0904).
(3) 2-Succinyl-5-enolpyruvyl-6-hydroxy-3-cyclohexene-1-carboxylate <=> (1R,6R)-6-Hydroxy-2-succinylcyclohexa-2,4-diene-1-carboxylate. 2-Succinyl-5-enolpyruvyl-6-hydroxy-3-cyclohexene-1-carboxylate <=> (1R,6R)-6-Hydroxy-2-succinylcyclohexa-2,4-diene-1-carboxylate + Pyruvate (R08166, EC 4.2.99.20). Catalysed by 2-succinyl-6-hydroxy-2,4-cyclohexadiene-1-carboxylate synthase: yfbB (EFER_0905).
(4) (1R,6R)-6-Hydroxy-2-succinylcyclohexa-2,4-diene-1-carboxylate <=> 2-Succinylbenzoate. 2-Succinylbenzoate + H2O <=> (1R,6R)-6-Hydroxy-2-succinylcyclohexa-2,4-diene-1-carboxylate (R04031, EC 4.2.1.113). Catalysed by o-succinylbenzoate synthase: menC (EFER_0907).
(5) 2-Succinylbenzoate <=> 2-Succinylbenzoyl-CoA. ATP + 2-Succinylbenzoate + CoA <=> AMP + Diphosphate + 2-Succinylbenzoyl-CoA (R04030, EC 6.2.1.26). Catalysed by o-succinylbenzoate---CoA ligase: menE (EFER_0908).
(6) 2-Succinylbenzoyl-CoA <=> 1,4-Dihydroxy-2-naphthoyl-CoA. 2-Succinylbenzoyl-CoA <=> 1,4-Dihydroxy-2-naphthoyl-CoA + H2O (R07263, EC 4.1.3.36). Catalysed by naphthoate synthase: menB (EFER_0906).
(7) 1,4-Dihydroxy-2-naphthoyl-CoA <=> 1,4-Dihydroxy-2-naphthoate. 1,4-Dihydroxy-2-naphthoyl-CoA + H2O <=> 1,4-Dihydroxy-2-naphthoate + CoA (R07262, EC 3.1.2.28). Catalysed by 1,4-dihydroxy-2-naphthoyl-CoA hydrolase: ydiI (EFER_1366).
(8) 1,4-Dihydroxy-2-naphthoate + all-trans-Polyprenyl diphosphate <=> Demethylmenaquinol. all-trans-Polyprenyl diphosphate + 1,4-Dihydroxy-2-naphthoate <=> Demethylmenaquinol + Diphosphate + CO2 (R10757, EC 2.5.1.74). Catalysed by 1,4-dihydroxy-2-naphthoate polyprenyltransferase: menA (EFER_3842).
(9) Demethylmenaquinol <=> Menaquinol. Demethylmenaquinol + S-Adenosyl-L-methionine <=> Menaquinol + S-Adenosyl-L-homocysteine (R09736, EC 2.1.1.163). Catalysed by demethylmenaquinone methyltransferase / 2-methoxy-6-polyprenyl-1,4-benzoquinol methylase: ubiE (EFER_3647).

Ubiquinone biosynthesis, prokaryotes, chorismate (+ polyprenyl-PP) => ubiquinol (module M00117, complete in this genome):
(1) Chorismate <=> 4-Hydroxybenzoate. 4-Hydroxybenzoate + Pyruvate <=> Chorismate (R01302, EC 4.1.3.40). Catalysed by chorismate lyase: ubiC (EFER_4130).
(2) 4-Hydroxybenzoate + all-trans-Polyprenyl diphosphate <=> 4-Hydroxy-3-polyprenylbenzoate. all-trans-Polyprenyl diphosphate + 4-Hydroxybenzoate <=> 4-Hydroxy-3-polyprenylbenzoate + Diphosphate (R05000, EC 2.5.1.39). Catalysed by 4-hydroxybenzoate polyprenyltransferase: ubiA (EFER_4131).
(3) 4-Hydroxy-3-polyprenylbenzoate <=> 2-Polyprenylphenol. 2-Polyprenylphenol + CO2 <=> 4-Hydroxy-3-polyprenylbenzoate (R04985, EC 4.1.1.98). Catalysed by 4-hydroxy-3-polyprenylbenzoate decarboxylase: ubiD (EFER_3639); flavin prenyltransferase: EFER_0330, ubiX (EFER_0852).
(4) 2-Polyprenylphenol <=> 2-Polyprenyl-6-hydroxyphenol. 2-Polyprenylphenol + NADPH + H+ + Oxygen <=> 2-Polyprenyl-6-hydroxyphenol + NADP+ + H2O (R08768, EC 1.14.13.240). Catalysed by 2-polyprenylphenol 6-hydroxylase: visC (EFER_2843).
(5) 2-Polyprenyl-6-hydroxyphenol <=> 2-Polyprenyl-6-methoxyphenol. 2-Polyprenyl-6-hydroxyphenol + S-Adenosyl-L-methionine <=> 2-Polyprenyl-6-methoxyphenol + S-Adenosyl-L-homocysteine (R08769, EC 2.1.1.222). Catalysed by 2-polyprenyl-6-hydroxyphenyl methylase / 3-demethylubiquinone-9 3-methyltransferase: ubiG (EFER_0933).
(6) 2-Polyprenyl-6-methoxyphenol <=> 2-Methoxy-6-all-trans-polyprenyl-1,4-benzoquinol. 2-Polyprenyl-6-methoxyphenol + Oxygen <=> 2-Methoxy-6-all-trans-polyprenyl-1,4-benzoquinol + H2O (R12658, EC 1.14.13.-). Catalysed by 2-octaprenyl-6-methoxyphenol hydroxylase: ubiH (EFER_2844).
(7) 2-Methoxy-6-all-trans-polyprenyl-1,4-benzoquinol <=> 5-Methoxy-2-methyl-3-(all-trans-polyprenyl)benzene-1,4-diol. S-Adenosyl-L-methionine + 2-Methoxy-6-all-trans-polyprenyl-1,4-benzoquinol <=> S-Adenosyl-L-homocysteine + 5-Methoxy-2-methyl-3-(all-trans-polyprenyl)benzene-1,4-diol (R09737, EC 2.1.1.201). Catalysed by demethylmenaquinone methyltransferase / 2-methoxy-6-polyprenyl-1,4-benzoquinol methylase: ubiE.
(8) 5-Methoxy-2-methyl-3-(all-trans-polyprenyl)benzene-1,4-diol <=> 3-Demethylubiquinol. 5-Methoxy-2-methyl-3-(all-trans-polyprenyl)benzene-1,4-diol + Reduced acceptor + Oxygen <=> 3-Demethylubiquinol + Acceptor + H2O (R12067, EC 1.14.99.60). Catalysed by 3-demethoxyubiquinol 3-hydroxylase: ubiF (EFER_2440).
(9) 3-Demethylubiquinol <=> Ubiquinol. S-Adenosyl-L-methionine + 3-Demethylubiquinol <=> S-Adenosyl-L-homocysteine + Ubiquinol (R12657, EC 2.1.1.64). Catalysed by 2-polyprenyl-6-hydroxyphenyl methylase / 3-demethylubiquinone-9 3-methyltransferase: ubiG.

C5 isoprenoid biosynthesis, non-mevalonate pathway (module M00096, complete in this genome):
(1) D-Glyceraldehyde 3-phosphate + Pyruvate <=> 1-Deoxy-D-xylulose 5-phosphate. Pyruvate + D-Glyceraldehyde 3-phosphate <=> 1-Deoxy-D-xylulose 5-phosphate + CO2 (R05636, EC 2.2.1.7). Catalysed by 1-deoxy-D-xylulose-5-phosphate synthase: dxs (EFER_2605).
(2) 1-Deoxy-D-xylulose 5-phosphate <=> 2-C-Methyl-D-erythritol 4-phosphate. 2-C-Methyl-D-erythritol 4-phosphate + NADP+ <=> 1-Deoxy-D-xylulose 5-phosphate + NADPH + H+ (R05688, EC 1.1.1.267). Catalysed by 1-deoxy-D-xylulose-5-phosphate reductoisomerase: dxr (EFER_0195).
(3) 2-C-Methyl-D-erythritol 4-phosphate <=> 4-(Cytidine 5'-diphospho)-2-C-methyl-D-erythritol. 2-C-Methyl-D-erythritol 4-phosphate + CTP <=> 4-(Cytidine 5'-diphospho)-2-C-methyl-D-erythritol + Diphosphate (R05633, EC 2.7.7.60). Catalysed by 2-C-methyl-D-erythritol 4-phosphate cytidylyltransferase: ispD (EFER_0321).
(4) 4-(Cytidine 5'-diphospho)-2-C-methyl-D-erythritol <=> 2-Phospho-4-(cytidine 5'-diphospho)-2-C-methyl-D-erythritol. 4-(Cytidine 5'-diphospho)-2-C-methyl-D-erythritol + ATP <=> 2-Phospho-4-(cytidine 5'-diphospho)-2-C-methyl-D-erythritol + ADP (R05634, EC 2.7.1.148). Catalysed by 4-diphosphocytidyl-2-C-methyl-D-erythritol kinase: ispE (EFER_1753).
(5) 2-Phospho-4-(cytidine 5'-diphospho)-2-C-methyl-D-erythritol <=> 2-C-Methyl-D-erythritol 2,4-cyclodiphosphate. 2-Phospho-4-(cytidine 5'-diphospho)-2-C-methyl-D-erythritol <=> 2-C-Methyl-D-erythritol 2,4-cyclodiphosphate + CMP (R05637, EC 4.6.1.12). Catalysed by 2-C-methyl-D-erythritol 2,4-cyclodiphosphate synthase: ispF (EFER_0322).
(6) 2-C-Methyl-D-erythritol 2,4-cyclodiphosphate <=> 1-Hydroxy-2-methyl-2-butenyl 4-diphosphate. 2-C-Methyl-D-erythritol 2,4-cyclodiphosphate + 2 Reduced ferredoxin <=> 1-Hydroxy-2-methyl-2-butenyl 4-diphosphate + H2O + 2 Oxidized ferredoxin (R08689, EC 1.17.7.1). Catalysed by (E)-4-hydroxy-3-methylbut-2-enyl-diphosphate synthase: ispG (EFER_0657). Alternatively: 1-Hydroxy-2-methyl-2-butenyl 4-diphosphate + H2O + Oxidized flavodoxin <=> 2-C-Methyl-D-erythritol 2,4-cyclodiphosphate + Reduced flavodoxin (R10859, EC 1.17.7.3). Catalysed by (E)-4-hydroxy-3-methylbut-2-enyl-diphosphate synthase: ispG.
(7) 1-Hydroxy-2-methyl-2-butenyl 4-diphosphate <=> Isopentenyl diphosphate. 1-Hydroxy-2-methyl-2-butenyl 4-diphosphate + 2 Reduced ferredoxin + 2 H+ <=> Isopentenyl diphosphate + 2 Oxidized ferredoxin + H2O (R05884, EC 1.17.7.4). Catalysed by 4-hydroxy-3-methylbut-2-en-1-yl diphosphate reductase: ispH (EFER_0022).
(8) Isopentenyl diphosphate <=> Dimethylallyl diphosphate (R01123, EC 5.3.3.2). Catalysed by isopentenyl-diphosphate Delta-isomerase: idi (EFER_2824).

Phenylacetate degradation, phenylaxetate => acetyl-CoA/succinyl-CoA (module M00878, complete in this genome):
(1) Phenylacetic acid <=> Phenylacetyl-CoA. ATP + Phenylacetic acid + CoA <=> AMP + Diphosphate + Phenylacetyl-CoA (R02539, EC 6.2.1.30). Catalysed by phenylacetate-CoA ligase: paaK (EFER_1598).
(2) Phenylacetyl-CoA <=> 2-(1,2-Epoxy-1,2-dihydrophenyl)acetyl-CoA. Phenylacetyl-CoA + Oxygen + NADPH + H+ <=> 2-(1,2-Epoxy-1,2-dihydrophenyl)acetyl-CoA + H2O + NADP+ (R09838, EC 1.14.13.149). Catalysed by ring-1,2-phenylacetyl-CoA epoxidase subunit PaaA: paaA (EFER_1608); ring-1,2-phenylacetyl-CoA epoxidase subunit PaaB: paaB (EFER_1607); ring-1,2-phenylacetyl-CoA epoxidase subunit PaaC: paaC (EFER_1606); ring-1,2-phenylacetyl-CoA epoxidase subunit PaaD: paaD (EFER_1605); ring-1,2-phenylacetyl-CoA epoxidase subunit PaaE: paaJ (EFER_1604).
(3) 2-(1,2-Epoxy-1,2-dihydrophenyl)acetyl-CoA <=> 2-Oxepin-2(3H)-ylideneacetyl-CoA (R09837, EC 5.3.3.18). Catalysed by 2-(1,2-epoxy-1,2-dihydrophenyl)acetyl-CoA isomerase: paaG (EFER_1602).
(4) 2-Oxepin-2(3H)-ylideneacetyl-CoA <=> 3-Oxo-5,6-dehydrosuberyl-CoA semialdehyde. 2-Oxepin-2(3H)-ylideneacetyl-CoA + H2O <=> 3-Oxo-5,6-dehydrosuberyl-CoA semialdehyde (R09836, EC 3.3.2.12). Catalysed by oxepin-CoA hydrolase / 3-oxo-5,6-dehydrosuberyl-CoA semialdehyde dehydrogenase: maoC (EFER_1609).
